One subsystem of AGORA2 Campylobacter jejuni subsp jejuni CF93 6, a genome-scale metabolic model of Campylobacter jejuni subsp jejuni CF93 6, version 2.01: 11 reactions and 20 genes.

reaction | equation | compartment | EC | gene rule | PMID
adenylsuccinate lyase | N6-(1,2-Dicarboxyethyl)-AMP <-> AMP + Fumarate | cytosol | 4.3.2.2 | (WP_002857989.1 or CJJCF936_RS00715 or WP_002853069.1 or WP_002852998.1 or CJJCF936_RS03395) or (WP_002853069.1 or WP_002852998.1 or CJJCF936_RS03395 or WP_002857989.1 or CJJCF936_RS00715) | -
adenylosuccinate lyase | (S)-2-[5-Amino-1-(5-phospho-D-ribosyl)imidazole-4-carboxamido]succinate <-> 5-Amino-1-(5-Phospho-D-ribosyl)imidazole-4-carboxamide + Fumarate | cytosol | 4.3.2.2 | (CJJCF936_RS03395 or WP_002852998.1 or WP_002853069.1 or CJJCF936_RS00715 or WP_002857989.1) or (WP_002853069.1 or WP_002852998.1 or CJJCF936_RS03395 or WP_002857989.1 or CJJCF936_RS00715) | -
Phosphoribosylaminoimidazolecarboxamide Formyltransferase | 10-Formyltetrahydrofolate + 5-Amino-1-(5-Phospho-D-ribosyl)imidazole-4-carboxamide <-> 5-Formamido-1-(5-phospho-D-ribosyl)imidazole-4-carboxamide + 5,6,7,8-Tetrahydrofolate | cytosol | 2.1.2.3 | CJJCF936_RS00020 and CJJCF936_RS00020 | -
IMP Cyclohydrolase | H2O + IMP <-> 5-Formamido-1-(5-phospho-D-ribosyl)imidazole-4-carboxamide | cytosol | 2.1.2.3, 3.5.4.10 | CJJCF936_RS00020 and CJJCF936_RS00020 | -
Glutamine Phosphoribosyldiphosphate Amidotransferase | L-glutamine + H2O + 5-Phospho-alpha-D-ribose 1-diphosphate -> L-glutamate + Diphosphate + 5-Phospho-beta-D-ribosylamine | cytosol | 2.4.2.14 | (CJJCF936_RS04910 or WP_002851896.1) or CJJCF936_RS08275 | -
phosphoribosylglycinamide synthetase | ATP + Glycine + 5-Phospho-beta-D-ribosylamine -> ADP + N1-(5-Phospho-D-ribosyl)glycinamide + H+ + phosphate | cytosol | 6.3.4.13 | WP_002853212.1 or CJJCF936_RS00530 | -
phosphoribosylglycinamide formyltransferase, irreversible | 10-Formyltetrahydrofolate + N1-(5-Phospho-D-ribosyl)glycinamide -> N2-Formyl-N1-(5-phospho-D-ribosyl)glycinamide + H+ + 5,6,7,8-Tetrahydrofolate | cytosol | 2.1.2.2 | (CJJCF936_RS04955 or WP_002851620.1) or (CJJCF936_RS04955 or WP_002851620.1) | -
Phosphoribosylformylglycinamidine Synthase | ATP + N2-Formyl-N1-(5-phospho-D-ribosyl)glycinamide + L-glutamine + H2O -> ADP + 2-(Formamido)-N1-(5-phospho-D-ribosyl)acetamidine + L-glutamate + H+ + phosphate | cytosol | 6.3.5.3 | CJJCF936_RS07435 and CJJCF936_RS07430 and CJJCF936_RS00030 | -
phosphoribosylaminoimidazole synthase | ATP + 2-(Formamido)-N1-(5-phospho-D-ribosyl)acetamidine -> ADP + 5-amino-1-(5-phospho-D-ribosyl)imidazole + 2 H+ + phosphate | cytosol | 6.3.3.1 | (WP_002851320.1 or CJJCF936_RS06120) or (WP_002851320.1 or CJJCF936_RS06120) | -
Phosphoribosylaminoimidazole carboxylase | 5-amino-1-(5-phospho-D-ribosyl)imidazole + ATP + Bicarbonate -> 5-amino-1-(5-phospho-D-ribosyl)imidazole-4-carboxylate + ADP + H+ + phosphate | cytosol | 4.1.1.21 | CJJCF936_RS04315 and unknown gene | -
phosphoribosylaminoimidazolesuccinocarboxamide synthase | 5-amino-1-(5-phospho-D-ribosyl)imidazole-4-carboxylate + L-aspartate + ATP -> (S)-2-[5-Amino-1-(5-phospho-D-ribosyl)imidazole-4-carboxamido]succinate + ADP + H+ + phosphate | cytosol | 6.3.2.6 | CJJCF936_RS07440 or (WP_002851320.1 or CJJCF936_RS06120) | -

Subsystem: Purine synthesis